D-Alanine metabolism in an organism or community that the file does not name
Subsystem of bin1.mdl (vicru93/Community-scale-metabolic-modelling-in-AD), a genome-scale metabolic model of an organism or community that the file does not name. It holds 3 reactions and 8 genes.
The model file names no subsystems; reactions are grouped by the subsystem or pathway that their identifiers have in BiGG, VMH, KEGG or MetaCyc, so a group may be only a fragment of its pathway.

1. alanine racemase, EC 5.1.1.1
   L-Alanine <-> D-Alanine  (cytosol)
   Genes: Desemzia_incerta.CDS.1969_mRNA and Desemzia_incerta.CDS.1421 and Desemzia_incerta.CDS.1421_mRNA and Desemzia_incerta.CDS.1969
   Rhea 20252; KEGG R00401; MetaNetX MNXR95693

2. D-Alanine:2-oxoglutarate aminotransferase, EC 2.6.1.21
   2-Oxoglutarate + D-Alanine <-> Pyruvate + D-Glutamate  (cytosol)
   Genes: Desemzia_incerta.CDS.236 and Desemzia_incerta.CDS.236_mRNA
   Rhea 15872; KEGG R01148; MetaNetX MNXR95696

3. D-AlanineD-Alanine ligase (ADP-forming), EC 6.3.2.4
   ATP + 2 D-Alanine -> ADP + Phosphate + H+ + Ala-Ala  (cytosol)
   Genes: Desemzia_incerta.CDS.1425_mRNA and Desemzia_incerta.CDS.1425
   Rhea 11227; KEGG R01150; MetaNetX MNXR95678